Morganella_morganii_subsp_morganii_KT (opencobra/cobratoolbox): Cell wall biosynthesis
Organism: Morganella morganii
35 reactions and 26 genes.

- 2 H+ + CMP + Plasmenylethanolamine <-> CDP-ethanolamine(1-) + 1-Alkenyl-2-acylglycerol in the cytosol. R07384, encoded by g.24411.CDS.3463.
- Ethanolamine -> Ammonium + acetaldehyde in the cytosol. Ethanolamine ammonia-lyase (EC 4.3.1.7), encoded by g.24411.CDS.1548 or g.24411.CDS.1998 or (g.24411.CDS.2711 or g.24411.CDS.301).
- phosphate + Ethanolamine -> Hydrogen peroxide + (2-Aminoethyl)phosphonate in the cytosol. Ethanolamine phosphorylase, encoded by g.24411.CDS.1220.
- Acetyl-CoA + D-Glucosamine 1-phosphate -> H+ + CoA + N-Acetyl-D-glucosamine 1-phosphate in the cytosol. glucosamine-1-phosphate N-acetyltransferase (EC 2.3.1.157, 2.3.1.4), encoded by 1124991.3.peg.1745.
- Ammonium + ATP + Undecaprenyl-diphospho-N-acetylmuramoyl-(N-acetylglucosamine)-L-alanyl-D-glutamyl-L-lysyl-D-alanyl-D-alanine -> H+ + phosphate + ADP + Undecaprenyl-diphospho-N-acetylmuramoyl-(N-acetylglucosamine)-L-alanyl-D-glutaminyl-L-lysyl-D-alanyl-D-alanine in the cytosol. glutamine synthetase (uaaAgld) (EC 6.3.1.2), encoded by g.24411.CDS.1144.
- fa6coa,Iso-C16:0 CoA Isohexadecanoyl-CoA + Glycerol 3-phosphate <-> CoA + 1-hexadecanoyl-sn-glycerol 3-phosphate in the cytosol. Hexadecanoyl(palmitoyl)-glycerol-3-phosphate O-acyltransferase, encoded by g.24411.CDS.3715 or (g.24411.CDS.1199 and g.24411.CDS.2118).
- D-Glucosamine 1-phosphate <-> D-Glucosamine 6-phosphate in the cytosol. phosphoglucosamine mutase (EC 5.4.2.10), encoded by 1124991.3.peg.97.
- Stearoyl-CoA (n-C18:0CoA) + Glycerol 3-phosphate -> CoA + 1-octadecanoyl-sn-glycerol 3-phosphate in the cytosol. Stearoyl-glycerol-3-phosphate O-acyltransferase, encoded by g.24411.CDS.3715 or (g.24411.CDS.1199 and g.24411.CDS.2118).
- Tetradecanoyl-CoA (n-C14:0CoA) + Glycerol 3-phosphate <-> CoA + 1-tetradecanoyl-sn-glycerol 3-phosphate in the cytosol. Tetradecanoyl-CoA(myristoyl)-glycerol-3-phosphate O-acyltransferase, encoded by g.24411.CDS.3715 or (g.24411.CDS.1199 and g.24411.CDS.2118).
- Acetyl-CoA + dTDP-4-amino-4,6-dideoxy-D-galactose -> H+ + CoA + dTDP-4-acetamido-4,6-dideoxy-D-galactose in the cytosol. dTDP-4-amino-4,6-dideoxy-D-glucose acetyltransferase (EC 2.3.1.210), encoded by g.24411.CDS.26.
- 24 UDP-N-acetyl-alpha-D-glucosamine(2-) + Myristoyllipoteichoic acid (n=24), linked, unsubstituted <-> 24 H+ + 24 UDP + Myristoyllipoteichoic acid (n=24), linked, N-acetyl-D-glucosamine in the cytosol. myristoyl-lipoteichoic acid synthesis (n=24), linked, N-acetylglucosamine substituted, encoded by g.24411.CDS.723.
- 24 UDP-N-acetyl-alpha-D-glucosamine(2-) + Palmitoyllipoteichoic acid (n=24), linked, unsubstituted <-> 24 H+ + 24 UDP + Palmitoyllipoteichoic acid (n=24), linked, N-acetyl-D-glucosamine in the cytosol. palmitoyl-lipoteichoic acid synthesis (n=24), linked, N-acetylglucosamine substituted, encoded by g.24411.CDS.723.
- 24 UDP-N-acetyl-alpha-D-glucosamine(2-) + Stearoyllipoteichoic acid (n=24), linked, unsubstituted <-> 24 H+ + 24 UDP + Stearoyllipoteichoic acid (n=24), linked, N-acetyl-D-glucosamine in the cytosol. stearoyl-lipoteichoic acid synthesis (n=24), linked, N-acetylglucosamine substituted, encoded by g.24411.CDS.723.
- 24 UDP-N-acetyl-alpha-D-glucosamine(2-) + Anteisopentadecanoyllipoteichoic acid (n=24), linked, unsubstituted <-> 24 H+ + 24 UDP + Anteisopentadecanoyllipoteichoic acid (n=24), linked, N-acetyl-D-glucosamine in the cytosol. anteisopentadecanoyl-lipoteichoic acid synthesis (n=24), linked, N-acetylglucosamine substituted, encoded by g.24411.CDS.723.
- 24 UDP-N-acetyl-alpha-D-glucosamine(2-) + Anteisoheptadecanoyllipoteichoic acid (n=24), linked, unsubstituted <-> 24 H+ + 24 UDP + Anteisoheptadecanoyllipoteichoic acid (n=24), linked, N-acetyl-D-glucosamine in the cytosol. anteisoheptadecanoyl-lipoteichoic acid synthesis (n=24), linked, N-acetylglucosamine substituted, encoded by g.24411.CDS.723.
- 24 UDP-N-acetyl-alpha-D-glucosamine(2-) + Isotetradecanoyllipoteichoic acid (n=24), linked, unsubstituted <-> 24 H+ + 24 UDP + Isotetradecanoyllipoteichoic acid (n=24), linked, N-acetyl-D-glucosamine in the cytosol. isotetradecanoyl-lipoteichoic acid synthesis (n=24), linked, N-acetylglucosamine substituted, encoded by g.24411.CDS.723.
- 24 UDP-N-acetyl-alpha-D-glucosamine(2-) + Isopentadecanoyllipoteichoic acid (n=24), linked, unsubstituted <-> 24 H+ + 24 UDP + Isopentadecanoyllipoteichoic acid (n=24), linked, N-acetyl-D-glucosamine in the cytosol. isopentadecanoyl-lipoteichoic acid synthesis (n=24), linked, N-acetylglucosamine substituted, encoded by g.24411.CDS.723.
- 24 UDP-N-acetyl-alpha-D-glucosamine(2-) + Isohexadecanoyllipoteichoic acid (n=24), linked, unsubstituted <-> 24 H+ + 24 UDP + Isohexadecanoyllipoteichoic acid (n=24), linked, N-acetyl-D-glucosamine in the cytosol. isohexadecanoyl-lipoteichoic acid synthesis (n=24), linked, N-acetylglucosamine substituted, encoded by g.24411.CDS.723.
- 24 UDP-N-acetyl-alpha-D-glucosamine(2-) + Isoheptadecanoyllipoteichoic acid (n=24), linked, unsubstituted <-> 24 H+ + 24 UDP + Isoheptadecanoyllipoteichoic acid (n=24), linked, N-acetyl-D-glucosamine in the cytosol. isoheptadecanoyl-lipoteichoic acid synthesis (n=24), linked, N-acetylglucosamine substituted, encoded by g.24411.CDS.723.
- H+ + NADPH + UDP-N-acetyl-3-O-(1-carboxyvinyl)-D-glucosamine -> NADP+ + UDP-N-acetylmuramate in the cytosol. UDP-N-acetylenolpyruvoylglucosamine reductase (EC 1.3.1.98), encoded by g.24411.CDS.3107.
- ATP + L-alanine + UDP-N-acetylmuramate -> H+ + phosphate + ADP + UDP-N-acetylmuramoyl-L-alanine in the cytosol. UDP-N-acetylmuramoyl-L-alanine synthetase (EC 6.3.2.8), encoded by g.24411.CDS.3103.
- ATP + D-Glutamate + UDP-N-acetylmuramoyl-L-alanine -> H+ + phosphate + ADP + UDP-N-acetylmuramoyl-L-alanyl-D-glutamate in the cytosol. UDP-N-acetylmuramoyl-L-alanyl-D-glutamate synthetase (EC 6.3.2.9), encoded by g.24411.CDS.3210.
- meso-2,6-Diaminoheptanedioate + ATP + UDP-N-acetylmuramoyl-L-alanyl-D-glutamate -> H+ + phosphate + ADP + UDP-N-acetylmuramoyl-L-alanyl-D-gamma-glutamyl-meso-2,6-diaminopimelate in the cytosol. UDP-N-acetylmuramoyl-L-alanyl-D-glutamyl-meso-2,6-diaminopimelate synthetase (EC 6.3.2.13), encoded by g.24411.CDS.3088.
- ATP + D-Alanyl-D-alanine + UDP-N-acetylmuramoyl-L-alanyl-D-gamma-glutamyl-meso-2,6-diaminopimelate -> H+ + phosphate + ADP + UDP-N-acetylmuramoyl-L-alanyl-D-glutamyl-meso-2,6-diaminopimeloyl-D-alanyl-D-alanine in the cytosol. UDP-N-acetylmuramoyl-L-alanyl-D-glutamyl-meso-2,6-diaminopimeloyl-D-alanyl-D-alanine synthetase (EC 6.3.2.10), encoded by g.24411.CDS.3363.
- Undecaprenyl phosphate + UDP-N-acetylmuramoyl-L-alanyl-D-glutamyl-meso-2,6-diaminopimeloyl-D-alanyl-D-alanine -> UMP + Undecaprenyl-diphospho-N-acetylmuramoyl-L-alanyl-D-glutamyl-meso-2,6-diaminopimeloyl-D-alanyl-D-alanine in the cytosol. phospho-N-acetylmuramoyl-pentapeptide-transferase (meso-2,6-diaminopimelate) (EC 2.7.8.13), encoded by g.24411.CDS.3463.
- UDP-N-acetyl-alpha-D-glucosamine(2-) + Undecaprenyl-diphospho-N-acetylmuramoyl-L-alanyl-D-glutamyl-meso-2,6-diaminopimeloyl-D-alanyl-D-alanine -> H+ + UDP + Undecaprenyl-diphospho-N-acetylmuramoyl-(N-acetylglucosamine)-L-ala-D-glu-meso-2,6-diaminopimeloyl-D-ala-D-ala in the cytosol. UDP-N-acetylglucosamine-N-acetylmuramyl-(pentapeptide)pyrophosphoryl-undecaprenol N-acetylglucosamine transferase (EC 2.4.1.227), encoded by g.24411.CDS.3163.
- Ammonium + ATP + Undecaprenyl-diphospho-N-acetylmuramoyl-(N-acetylglucosamine)-L-ala-D-glu-meso-2,6-diaminopimeloyl-D-ala-D-ala -> H+ + phosphate + ADP + Undecaprenyl-diphospho-N-acetylmuramoyl-(N-acetylglucosamine)-L-alanyl-D-glutaminyl-meso-2,6-diaminopimeloyl-D-alanyl-D-alanine in the cytosol. glutamine synthetase (uaagmda) (EC 6.3.1.2), encoded by g.24411.CDS.1144.
- H+ + Undecaprenyl-diphospho-N-acetylmuramoyl-(N-acetylglucosamine)-L-ala-D-glu-meso-2,6-diaminopimeloyl-D-ala-D-ala + Peptidoglycan polymer (n-1 subunits) -> CO2 + Undecaprenyl diphosphate + Peptidoglycan polymer (n subunits) in the cytosol. Peptidoglycan subunit synthesis, encoded by g.24411.CDS.1497 or g.24411.CDS.3614 or g.24411.CDS.1687.
- H2O + Undecaprenyl diphosphate -> H+ + phosphate + Undecaprenyl phosphate in the cytosol. undecaprenyl-diphosphatase, encoded by g.24411.CDS.1470.
- UDP-N-acetyl-alpha-D-glucosamine(2-) + Undecaprenyl phosphate -> UMP + Undecaprenyl diphospho N-acetyl-glucosamine in the cytosol. UDP-N-acetylglucosamine:undecaprenylphosphate N-acetylglucosamine -1-phosphate transferase, encoded by g.24411.CDS.723.
- Undecaprenyl phosphate + UDP-N-acetylmuramoyl-L-alanyl-gamma-D-glutamyl-L-lysyl-D-alanyl-D-alanine -> UMP + Undecaprenyl-diphospho-N-acetylmuramoyl-L-alanyl-gamma-D-glutamyl-L-lysyl-D-alanyl-D-alanine in the cytosol. phospho-N-acetylmuramoyl-pentapeptide-transferase (gamma-glutamate) (EC 2.7.8.13), encoded by g.24411.CDS.3463.
- UDP-N-acetyl-alpha-D-glucosamine(2-) + Undecaprenyl-diphospho-N-acetylmuramoyl-L-alanyl-gamma-D-glutamyl-L-lysyl-D-alanyl-D-alanine -> H+ + UDP + Undecaprenyl-diphospho-N-acetylmuramoyl-(N-acetylglucosamine)-L-alanyl-gamma-D-glutamyl-L-lysyl-D-alanyl-D-alanine in the cytosol. UDP-N-acetylglucosamine-N-acetylmuramyl-(pentapeptide)pyrophosphoryl-undecaprenol N-acetylglucosamine transferase (EC 2.4.1.227), encoded by g.24411.CDS.3163.
- Ammonium + ATP + Undecaprenyl-diphospho-N-acetylmuramoyl-(N-acetylglucosamine)-L-alanyl-gamma-D-glutamyl-L-lysyl-D-alanyl-D-alanine -> H+ + phosphate + ADP + Undecaprenyl-diphospho-N-acetylmuramoyl-(N-acetylglucosamine)-L-alanyl-D-isoglutaminyl-L-lysyl-D-alanyl-D-alanine in the cytosol. glutamine synthetase (uaaGgla) (EC 6.3.1.2, 6.3.5.-), encoded by g.24411.CDS.1144.
- 8 Isopentenyl diphosphate + Farnesyl diphosphate -> 8 Diphosphate + Undecaprenyl diphosphate in the cytosol. Undecaprenyl diphosphate synthase (EC 2.5.1, 2.5.1.31, 2.5.1.), encoded by g.24411.CDS.2163.
- 2-Octaprenyl-6-methoxy-1,4-benzoquinone + S-Adenosyl-L-methionine -> H+ + 2-Octaprenyl-3-methyl-6-methoxy-1,4-benzoquinone + S-Adenosyl-L-homocysteine in the cytosol. URFGTT (EC 2.1.1.163, 2.1.1.201), encoded by g.24411.CDS.3002.